Hepatic triacylglycerol lipase (gene LIPC, UniProt P11150, HMDBP00226, locus 15q21-q23); also called HL, Hepatic lipase, Lipase member C (part 24 of 28)

Organism: Homo sapiens

Associated metabolites
TG(20:4(5Z,8Z,11Z,14Z)/20:4(5Z,8Z,11Z,14Z)/20:4(8Z,11Z,14Z,17Z)); TG(20:4(5Z,8Z,11Z,14Z)/20:4(5Z,8Z,11Z,14Z)/20:5(5Z,8Z,11Z,14Z,17Z)); TG(20:4(5Z,8Z,11Z,14Z)/20:4(5Z,8Z,11Z,14Z)/22:5(7Z,10Z,13Z,16Z,19Z)); TG(20:4(5Z,8Z,11Z,14Z)/20:4(5Z,8Z,11Z,14Z)/O-18:0); TG(20:4(5Z,8Z,11Z,14Z)/22:2(13Z,16Z)/20:4(5Z,8Z,11Z,14Z)); TG(20:4(5Z,8Z,11Z,14Z)/22:2(13Z,16Z)/22:2(13Z,16Z)); TG(20:4(5Z,8Z,11Z,14Z)/22:2(13Z,16Z)/22:4(7Z,10Z,13Z,16Z)); TG(20:4(5Z,8Z,11Z,14Z)/22:2(13Z,16Z)/22:5(4Z,7Z,10Z,13Z,16Z)); TG(20:4(5Z,8Z,11Z,14Z)/22:2(13Z,16Z)/18:3(9Z,12Z,15Z)); TG(20:4(5Z,8Z,11Z,14Z)/22:2(13Z,16Z)/18:4(6Z,9Z,12Z,15Z)); TG(20:4(5Z,8Z,11Z,14Z)/22:2(13Z,16Z)/20:4(8Z,11Z,14Z,17Z)); TG(20:4(5Z,8Z,11Z,14Z)/22:2(13Z,16Z)/20:5(5Z,8Z,11Z,14Z,17Z)); TG(20:4(5Z,8Z,11Z,14Z)/22:2(13Z,16Z)/22:5(7Z,10Z,13Z,16Z,19Z)); TG(20:4(5Z,8Z,11Z,14Z)/22:2(13Z,16Z)/22:6(4Z,7Z,10Z,13Z,16Z,19Z)); TG(20:4(5Z,8Z,11Z,14Z)/22:2(13Z,16Z)/O-18:0); TG(20:4(5Z,8Z,11Z,14Z)/22:4(7Z,10Z,13Z,16Z)/20:4(5Z,8Z,11Z,14Z)); TG(20:4(5Z,8Z,11Z,14Z)/22:4(7Z,10Z,13Z,16Z)/22:2(13Z,16Z)); TG(20:4(5Z,8Z,11Z,14Z)/22:4(7Z,10Z,13Z,16Z)/22:4(7Z,10Z,13Z,16Z)); TG(20:4(5Z,8Z,11Z,14Z)/22:4(7Z,10Z,13Z,16Z)/22:5(4Z,7Z,10Z,13Z,16Z)); TG(20:4(5Z,8Z,11Z,14Z)/22:4(7Z,10Z,13Z,16Z)/18:3(9Z,12Z,15Z)); TG(20:4(5Z,8Z,11Z,14Z)/22:4(7Z,10Z,13Z,16Z)/18:4(6Z,9Z,12Z,15Z)); TG(20:4(5Z,8Z,11Z,14Z)/22:4(7Z,10Z,13Z,16Z)/20:4(8Z,11Z,14Z,17Z)); TG(20:4(5Z,8Z,11Z,14Z)/22:4(7Z,10Z,13Z,16Z)/20:5(5Z,8Z,11Z,14Z,17Z)); TG(20:4(5Z,8Z,11Z,14Z)/22:4(7Z,10Z,13Z,16Z)/22:5(7Z,10Z,13Z,16Z,19Z)); TG(20:4(5Z,8Z,11Z,14Z)/22:4(7Z,10Z,13Z,16Z)/22:6(4Z,7Z,10Z,13Z,16Z,19Z)); TG(20:4(5Z,8Z,11Z,14Z)/22:4(7Z,10Z,13Z,16Z)/O-18:0); TG(20:4(5Z,8Z,11Z,14Z)/22:5(4Z,7Z,10Z,13Z,16Z)/20:4(5Z,8Z,11Z,14Z)); TG(20:4(5Z,8Z,11Z,14Z)/22:5(4Z,7Z,10Z,13Z,16Z)/22:2(13Z,16Z)); TG(20:4(5Z,8Z,11Z,14Z)/22:5(4Z,7Z,10Z,13Z,16Z)/22:4(7Z,10Z,13Z,16Z)); TG(20:4(5Z,8Z,11Z,14Z)/22:5(4Z,7Z,10Z,13Z,16Z)/22:5(4Z,7Z,10Z,13Z,16Z)); TG(20:4(5Z,8Z,11Z,14Z)/22:5(4Z,7Z,10Z,13Z,16Z)/18:3(9Z,12Z,15Z)); TG(20:4(5Z,8Z,11Z,14Z)/22:5(4Z,7Z,10Z,13Z,16Z)/18:4(6Z,9Z,12Z,15Z)); TG(20:4(5Z,8Z,11Z,14Z)/22:5(4Z,7Z,10Z,13Z,16Z)/20:4(8Z,11Z,14Z,17Z)); TG(20:4(5Z,8Z,11Z,14Z)/22:5(4Z,7Z,10Z,13Z,16Z)/20:5(5Z,8Z,11Z,14Z,17Z)); TG(20:4(5Z,8Z,11Z,14Z)/22:5(4Z,7Z,10Z,13Z,16Z)/22:5(7Z,10Z,13Z,16Z,19Z)); TG(20:4(5Z,8Z,11Z,14Z)/22:5(4Z,7Z,10Z,13Z,16Z)/22:6(4Z,7Z,10Z,13Z,16Z,19Z)); TG(20:4(5Z,8Z,11Z,14Z)/22:5(4Z,7Z,10Z,13Z,16Z)/O-18:0); TG(20:4(5Z,8Z,11Z,14Z)/18:3(9Z,12Z,15Z)/20:4(5Z,8Z,11Z,14Z)); TG(20:4(5Z,8Z,11Z,14Z)/18:3(9Z,12Z,15Z)/22:2(13Z,16Z)); TG(20:4(5Z,8Z,11Z,14Z)/18:3(9Z,12Z,15Z)/22:4(7Z,10Z,13Z,16Z)); TG(20:4(5Z,8Z,11Z,14Z)/18:3(9Z,12Z,15Z)/22:5(4Z,7Z,10Z,13Z,16Z)); TG(20:4(5Z,8Z,11Z,14Z)/18:3(9Z,12Z,15Z)/18:3(9Z,12Z,15Z)); TG(20:4(5Z,8Z,11Z,14Z)/18:3(9Z,12Z,15Z)/18:4(6Z,9Z,12Z,15Z)); TG(20:4(5Z,8Z,11Z,14Z)/18:3(9Z,12Z,15Z)/20:4(8Z,11Z,14Z,17Z)); TG(20:4(5Z,8Z,11Z,14Z)/18:3(9Z,12Z,15Z)/20:5(5Z,8Z,11Z,14Z,17Z)); TG(20:4(5Z,8Z,11Z,14Z)/18:3(9Z,12Z,15Z)/22:5(7Z,10Z,13Z,16Z,19Z)); TG(20:4(5Z,8Z,11Z,14Z)/18:3(9Z,12Z,15Z)/22:6(4Z,7Z,10Z,13Z,16Z,19Z)); TG(20:4(5Z,8Z,11Z,14Z)/18:3(9Z,12Z,15Z)/O-18:0); TG(20:4(5Z,8Z,11Z,14Z)/18:4(6Z,9Z,12Z,15Z)/20:4(5Z,8Z,11Z,14Z)); TG(20:4(5Z,8Z,11Z,14Z)/18:4(6Z,9Z,12Z,15Z)/22:2(13Z,16Z)); TG(20:4(5Z,8Z,11Z,14Z)/18:4(6Z,9Z,12Z,15Z)/22:4(7Z,10Z,13Z,16Z)); TG(20:4(5Z,8Z,11Z,14Z)/18:4(6Z,9Z,12Z,15Z)/22:5(4Z,7Z,10Z,13Z,16Z)); TG(20:4(5Z,8Z,11Z,14Z)/18:4(6Z,9Z,12Z,15Z)/18:3(9Z,12Z,15Z)); TG(20:4(5Z,8Z,11Z,14Z)/18:4(6Z,9Z,12Z,15Z)/18:4(6Z,9Z,12Z,15Z)); TG(20:4(5Z,8Z,11Z,14Z)/18:4(6Z,9Z,12Z,15Z)/20:4(8Z,11Z,14Z,17Z)); TG(20:4(5Z,8Z,11Z,14Z)/18:4(6Z,9Z,12Z,15Z)/20:5(5Z,8Z,11Z,14Z,17Z)); TG(20:4(5Z,8Z,11Z,14Z)/18:4(6Z,9Z,12Z,15Z)/22:5(7Z,10Z,13Z,16Z,19Z)); TG(20:4(5Z,8Z,11Z,14Z)/18:4(6Z,9Z,12Z,15Z)/22:6(4Z,7Z,10Z,13Z,16Z,19Z)); TG(20:4(5Z,8Z,11Z,14Z)/18:4(6Z,9Z,12Z,15Z)/O-18:0); TG(20:4(5Z,8Z,11Z,14Z)/20:4(8Z,11Z,14Z,17Z)/20:4(5Z,8Z,11Z,14Z)); TG(20:4(5Z,8Z,11Z,14Z)/20:4(8Z,11Z,14Z,17Z)/22:2(13Z,16Z)); TG(20:4(5Z,8Z,11Z,14Z)/20:4(8Z,11Z,14Z,17Z)/22:4(7Z,10Z,13Z,16Z)); TG(20:4(5Z,8Z,11Z,14Z)/20:4(8Z,11Z,14Z,17Z)/22:5(4Z,7Z,10Z,13Z,16Z)); TG(20:4(5Z,8Z,11Z,14Z)/20:4(8Z,11Z,14Z,17Z)/18:3(9Z,12Z,15Z)); TG(20:4(5Z,8Z,11Z,14Z)/20:4(8Z,11Z,14Z,17Z)/18:4(6Z,9Z,12Z,15Z)); TG(20:4(5Z,8Z,11Z,14Z)/20:4(8Z,11Z,14Z,17Z)/20:4(8Z,11Z,14Z,17Z)); TG(20:4(5Z,8Z,11Z,14Z)/20:4(8Z,11Z,14Z,17Z)/20:5(5Z,8Z,11Z,14Z,17Z)); TG(20:4(5Z,8Z,11Z,14Z)/20:4(8Z,11Z,14Z,17Z)/22:5(7Z,10Z,13Z,16Z,19Z)); TG(20:4(5Z,8Z,11Z,14Z)/20:4(8Z,11Z,14Z,17Z)/22:6(4Z,7Z,10Z,13Z,16Z,19Z)); TG(20:4(5Z,8Z,11Z,14Z)/20:4(8Z,11Z,14Z,17Z)/O-18:0); TG(20:4(5Z,8Z,11Z,14Z)/20:5(5Z,8Z,11Z,14Z,17Z)/20:4(5Z,8Z,11Z,14Z)); TG(20:4(5Z,8Z,11Z,14Z)/20:5(5Z,8Z,11Z,14Z,17Z)/22:2(13Z,16Z)); TG(20:4(5Z,8Z,11Z,14Z)/20:5(5Z,8Z,11Z,14Z,17Z)/22:4(7Z,10Z,13Z,16Z)); TG(20:4(5Z,8Z,11Z,14Z)/20:5(5Z,8Z,11Z,14Z,17Z)/22:5(4Z,7Z,10Z,13Z,16Z)); TG(20:4(5Z,8Z,11Z,14Z)/20:5(5Z,8Z,11Z,14Z,17Z)/18:3(9Z,12Z,15Z)); TG(20:4(5Z,8Z,11Z,14Z)/20:5(5Z,8Z,11Z,14Z,17Z)/18:4(6Z,9Z,12Z,15Z)); TG(20:4(5Z,8Z,11Z,14Z)/20:5(5Z,8Z,11Z,14Z,17Z)/20:4(8Z,11Z,14Z,17Z)); TG(20:4(5Z,8Z,11Z,14Z)/20:5(5Z,8Z,11Z,14Z,17Z)/20:5(5Z,8Z,11Z,14Z,17Z)); TG(20:4(5Z,8Z,11Z,14Z)/20:5(5Z,8Z,11Z,14Z,17Z)/22:5(7Z,10Z,13Z,16Z,19Z)); TG(20:4(5Z,8Z,11Z,14Z)/20:5(5Z,8Z,11Z,14Z,17Z)/22:6(4Z,7Z,10Z,13Z,16Z,19Z)); TG(20:4(5Z,8Z,11Z,14Z)/20:5(5Z,8Z,11Z,14Z,17Z)/O-18:0); TG(20:4(5Z,8Z,11Z,14Z)/22:5(7Z,10Z,13Z,16Z,19Z)/20:4(5Z,8Z,11Z,14Z)); TG(20:4(5Z,8Z,11Z,14Z)/22:5(7Z,10Z,13Z,16Z,19Z)/22:2(13Z,16Z)); TG(20:4(5Z,8Z,11Z,14Z)/22:5(7Z,10Z,13Z,16Z,19Z)/22:4(7Z,10Z,13Z,16Z)); TG(20:4(5Z,8Z,11Z,14Z)/22:5(7Z,10Z,13Z,16Z,19Z)/22:5(4Z,7Z,10Z,13Z,16Z)); TG(20:4(5Z,8Z,11Z,14Z)/22:5(7Z,10Z,13Z,16Z,19Z)/18:3(9Z,12Z,15Z)); TG(20:4(5Z,8Z,11Z,14Z)/22:5(7Z,10Z,13Z,16Z,19Z)/18:4(6Z,9Z,12Z,15Z)); TG(20:4(5Z,8Z,11Z,14Z)/22:5(7Z,10Z,13Z,16Z,19Z)/20:4(8Z,11Z,14Z,17Z)); TG(20:4(5Z,8Z,11Z,14Z)/22:5(7Z,10Z,13Z,16Z,19Z)/20:5(5Z,8Z,11Z,14Z,17Z)); TG(20:4(5Z,8Z,11Z,14Z)/22:5(7Z,10Z,13Z,16Z,19Z)/22:5(7Z,10Z,13Z,16Z,19Z)); TG(20:4(5Z,8Z,11Z,14Z)/22:5(7Z,10Z,13Z,16Z,19Z)/22:6(4Z,7Z,10Z,13Z,16Z,19Z)); TG(20:4(5Z,8Z,11Z,14Z)/22:5(7Z,10Z,13Z,16Z,19Z)/O-18:0); TG(20:4(5Z,8Z,11Z,14Z)/22:6(4Z,7Z,10Z,13Z,16Z,19Z)/20:4(5Z,8Z,11Z,14Z)); TG(20:4(5Z,8Z,11Z,14Z)/22:6(4Z,7Z,10Z,13Z,16Z,19Z)/22:2(13Z,16Z)); TG(20:4(5Z,8Z,11Z,14Z)/22:6(4Z,7Z,10Z,13Z,16Z,19Z)/22:4(7Z,10Z,13Z,16Z)); TG(20:4(5Z,8Z,11Z,14Z)/22:6(4Z,7Z,10Z,13Z,16Z,19Z)/22:5(4Z,7Z,10Z,13Z,16Z)); TG(20:4(5Z,8Z,11Z,14Z)/22:6(4Z,7Z,10Z,13Z,16Z,19Z)/18:3(9Z,12Z,15Z)); TG(20:4(5Z,8Z,11Z,14Z)/22:6(4Z,7Z,10Z,13Z,16Z,19Z)/18:4(6Z,9Z,12Z,15Z)); TG(20:4(5Z,8Z,11Z,14Z)/22:6(4Z,7Z,10Z,13Z,16Z,19Z)/20:4(8Z,11Z,14Z,17Z)); TG(20:4(5Z,8Z,11Z,14Z)/22:6(4Z,7Z,10Z,13Z,16Z,19Z)/20:5(5Z,8Z,11Z,14Z,17Z)); TG(20:4(5Z,8Z,11Z,14Z)/22:6(4Z,7Z,10Z,13Z,16Z,19Z)/22:5(7Z,10Z,13Z,16Z,19Z)); TG(20:4(5Z,8Z,11Z,14Z)/22:6(4Z,7Z,10Z,13Z,16Z,19Z)/22:6(4Z,7Z,10Z,13Z,16Z,19Z)); TG(20:4(5Z,8Z,11Z,14Z)/22:6(4Z,7Z,10Z,13Z,16Z,19Z)/O-18:0); TG(20:4(5Z,8Z,11Z,14Z)/O-18:0/20:4(5Z,8Z,11Z,14Z)); TG(20:4(5Z,8Z,11Z,14Z)/O-18:0/22:2(13Z,16Z)); TG(20:4(5Z,8Z,11Z,14Z)/O-18:0/22:4(7Z,10Z,13Z,16Z)); TG(20:4(5Z,8Z,11Z,14Z)/O-18:0/22:5(4Z,7Z,10Z,13Z,16Z)); TG(20:4(5Z,8Z,11Z,14Z)/O-18:0/18:3(9Z,12Z,15Z)); TG(20:4(5Z,8Z,11Z,14Z)/O-18:0/18:4(6Z,9Z,12Z,15Z)); TG(20:4(5Z,8Z,11Z,14Z)/O-18:0/20:4(8Z,11Z,14Z,17Z)); TG(20:4(5Z,8Z,11Z,14Z)/O-18:0/20:5(5Z,8Z,11Z,14Z,17Z)); TG(20:4(5Z,8Z,11Z,14Z)/O-18:0/22:5(7Z,10Z,13Z,16Z,19Z)); TG(20:4(5Z,8Z,11Z,14Z)/O-18:0/22:6(4Z,7Z,10Z,13Z,16Z,19Z)); TG(22:2(13Z,16Z)/14:0/22:2(13Z,16Z)); TG(22:2(13Z,16Z)/14:0/22:4(7Z,10Z,13Z,16Z)); TG(22:2(13Z,16Z)/14:0/22:5(4Z,7Z,10Z,13Z,16Z)); TG(22:2(13Z,16Z)/14:0/18:3(9Z,12Z,15Z)); TG(22:2(13Z,16Z)/14:0/18:4(6Z,9Z,12Z,15Z)); TG(22:2(13Z,16Z)/14:0/20:4(8Z,11Z,14Z,17Z)); TG(22:2(13Z,16Z)/14:0/20:5(5Z,8Z,11Z,14Z,17Z)); TG(22:2(13Z,16Z)/14:0/22:5(7Z,10Z,13Z,16Z,19Z)); TG(22:2(13Z,16Z)/14:0/22:6(4Z,7Z,10Z,13Z,16Z,19Z)); TG(22:2(13Z,16Z)/14:0/O-18:0); TG(22:2(13Z,16Z)/15:0/22:2(13Z,16Z)); TG(22:2(13Z,16Z)/15:0/22:4(7Z,10Z,13Z,16Z)); TG(22:2(13Z,16Z)/15:0/22:5(4Z,7Z,10Z,13Z,16Z)); TG(22:2(13Z,16Z)/15:0/18:3(9Z,12Z,15Z)); TG(22:2(13Z,16Z)/15:0/18:4(6Z,9Z,12Z,15Z)); TG(22:2(13Z,16Z)/15:0/20:4(8Z,11Z,14Z,17Z)); TG(22:2(13Z,16Z)/15:0/20:5(5Z,8Z,11Z,14Z,17Z)); TG(22:2(13Z,16Z)/15:0/22:5(7Z,10Z,13Z,16Z,19Z)); TG(22:2(13Z,16Z)/15:0/22:6(4Z,7Z,10Z,13Z,16Z,19Z)); TG(22:2(13Z,16Z)/15:0/O-18:0); TG(22:2(13Z,16Z)/16:0/22:2(13Z,16Z)); TG(22:2(13Z,16Z)/16:0/22:4(7Z,10Z,13Z,16Z)); TG(22:2(13Z,16Z)/16:0/22:5(4Z,7Z,10Z,13Z,16Z)); TG(22:2(13Z,16Z)/16:0/18:3(9Z,12Z,15Z)); TG(22:2(13Z,16Z)/16:0/18:4(6Z,9Z,12Z,15Z)); TG(22:2(13Z,16Z)/16:0/20:4(8Z,11Z,14Z,17Z)); TG(22:2(13Z,16Z)/16:0/20:5(5Z,8Z,11Z,14Z,17Z)); TG(22:2(13Z,16Z)/16:0/22:5(7Z,10Z,13Z,16Z,19Z)); TG(22:2(13Z,16Z)/16:0/22:6(4Z,7Z,10Z,13Z,16Z,19Z)); TG(22:2(13Z,16Z)/16:0/O-18:0); TG(22:2(13Z,16Z)/18:0/22:2(13Z,16Z)); TG(22:2(13Z,16Z)/18:0/22:4(7Z,10Z,13Z,16Z)); TG(22:2(13Z,16Z)/18:0/22:5(4Z,7Z,10Z,13Z,16Z)); TG(22:2(13Z,16Z)/18:0/18:3(9Z,12Z,15Z)); TG(22:2(13Z,16Z)/18:0/18:4(6Z,9Z,12Z,15Z)); TG(22:2(13Z,16Z)/18:0/20:4(8Z,11Z,14Z,17Z)); TG(22:2(13Z,16Z)/18:0/20:5(5Z,8Z,11Z,14Z,17Z)); TG(22:2(13Z,16Z)/18:0/22:5(7Z,10Z,13Z,16Z,19Z)); TG(22:2(13Z,16Z)/18:0/22:6(4Z,7Z,10Z,13Z,16Z,19Z)); TG(22:2(13Z,16Z)/18:0/O-18:0); TG(22:2(13Z,16Z)/20:0/22:2(13Z,16Z)); TG(22:2(13Z,16Z)/20:0/22:4(7Z,10Z,13Z,16Z)); TG(22:2(13Z,16Z)/20:0/22:5(4Z,7Z,10Z,13Z,16Z)); TG(22:2(13Z,16Z)/20:0/18:3(9Z,12Z,15Z)); TG(22:2(13Z,16Z)/20:0/18:4(6Z,9Z,12Z,15Z)); TG(22:2(13Z,16Z)/20:0/20:4(8Z,11Z,14Z,17Z)); TG(22:2(13Z,16Z)/20:0/20:5(5Z,8Z,11Z,14Z,17Z)); TG(22:2(13Z,16Z)/20:0/22:5(7Z,10Z,13Z,16Z,19Z)); TG(22:2(13Z,16Z)/20:0/22:6(4Z,7Z,10Z,13Z,16Z,19Z)); TG(22:2(13Z,16Z)/20:0/O-18:0); TG(22:2(13Z,16Z)/22:0/22:2(13Z,16Z)); TG(22:2(13Z,16Z)/22:0/22:4(7Z,10Z,13Z,16Z)); TG(22:2(13Z,16Z)/22:0/22:5(4Z,7Z,10Z,13Z,16Z)); TG(22:2(13Z,16Z)/22:0/18:3(9Z,12Z,15Z)); TG(22:2(13Z,16Z)/22:0/18:4(6Z,9Z,12Z,15Z)); TG(22:2(13Z,16Z)/22:0/20:4(8Z,11Z,14Z,17Z)); TG(22:2(13Z,16Z)/22:0/20:5(5Z,8Z,11Z,14Z,17Z)); TG(22:2(13Z,16Z)/22:0/22:5(7Z,10Z,13Z,16Z,19Z)); TG(22:2(13Z,16Z)/22:0/22:6(4Z,7Z,10Z,13Z,16Z,19Z)); TG(22:2(13Z,16Z)/22:0/O-18:0); TG(22:2(13Z,16Z)/24:0/22:2(13Z,16Z)); TG(22:2(13Z,16Z)/24:0/22:4(7Z,10Z,13Z,16Z)); TG(22:2(13Z,16Z)/24:0/22:5(4Z,7Z,10Z,13Z,16Z)); TG(22:2(13Z,16Z)/24:0/18:3(9Z,12Z,15Z)); TG(22:2(13Z,16Z)/24:0/18:4(6Z,9Z,12Z,15Z)); TG(22:2(13Z,16Z)/24:0/20:4(8Z,11Z,14Z,17Z)); TG(22:2(13Z,16Z)/24:0/20:5(5Z,8Z,11Z,14Z,17Z)); TG(22:2(13Z,16Z)/24:0/22:5(7Z,10Z,13Z,16Z,19Z)); TG(22:2(13Z,16Z)/24:0/22:6(4Z,7Z,10Z,13Z,16Z,19Z)); TG(22:2(13Z,16Z)/24:0/O-18:0); TG(22:2(13Z,16Z)/14:1(9Z)/22:2(13Z,16Z)); TG(22:2(13Z,16Z)/14:1(9Z)/22:4(7Z,10Z,13Z,16Z)); TG(22:2(13Z,16Z)/14:1(9Z)/22:5(4Z,7Z,10Z,13Z,16Z)); TG(22:2(13Z,16Z)/14:1(9Z)/18:3(9Z,12Z,15Z)); TG(22:2(13Z,16Z)/14:1(9Z)/18:4(6Z,9Z,12Z,15Z)); TG(22:2(13Z,16Z)/14:1(9Z)/20:4(8Z,11Z,14Z,17Z)); TG(22:2(13Z,16Z)/14:1(9Z)/20:5(5Z,8Z,11Z,14Z,17Z)); TG(22:2(13Z,16Z)/14:1(9Z)/22:5(7Z,10Z,13Z,16Z,19Z)); TG(22:2(13Z,16Z)/14:1(9Z)/22:6(4Z,7Z,10Z,13Z,16Z,19Z)); TG(22:2(13Z,16Z)/14:1(9Z)/O-18:0); TG(22:2(13Z,16Z)/16:1(9Z)/22:2(13Z,16Z)); TG(22:2(13Z,16Z)/16:1(9Z)/22:4(7Z,10Z,13Z,16Z)); TG(22:2(13Z,16Z)/16:1(9Z)/22:5(4Z,7Z,10Z,13Z,16Z)); TG(22:2(13Z,16Z)/16:1(9Z)/18:3(9Z,12Z,15Z)); TG(22:2(13Z,16Z)/16:1(9Z)/18:4(6Z,9Z,12Z,15Z)); TG(22:2(13Z,16Z)/16:1(9Z)/20:4(8Z,11Z,14Z,17Z)); TG(22:2(13Z,16Z)/16:1(9Z)/20:5(5Z,8Z,11Z,14Z,17Z)); TG(22:2(13Z,16Z)/16:1(9Z)/22:5(7Z,10Z,13Z,16Z,19Z)); TG(22:2(13Z,16Z)/16:1(9Z)/22:6(4Z,7Z,10Z,13Z,16Z,19Z)); TG(22:2(13Z,16Z)/16:1(9Z)/O-18:0); TG(22:2(13Z,16Z)/18:1(11Z)/22:2(13Z,16Z)); TG(22:2(13Z,16Z)/18:1(11Z)/22:4(7Z,10Z,13Z,16Z)); TG(22:2(13Z,16Z)/18:1(11Z)/22:5(4Z,7Z,10Z,13Z,16Z)); TG(22:2(13Z,16Z)/18:1(11Z)/18:3(9Z,12Z,15Z)); TG(22:2(13Z,16Z)/18:1(11Z)/18:4(6Z,9Z,12Z,15Z)); TG(22:2(13Z,16Z)/18:1(11Z)/20:4(8Z,11Z,14Z,17Z)); TG(22:2(13Z,16Z)/18:1(11Z)/20:5(5Z,8Z,11Z,14Z,17Z)); TG(22:2(13Z,16Z)/18:1(11Z)/22:5(7Z,10Z,13Z,16Z,19Z)); TG(22:2(13Z,16Z)/18:1(11Z)/22:6(4Z,7Z,10Z,13Z,16Z,19Z)); TG(22:2(13Z,16Z)/18:1(11Z)/O-18:0); TG(22:2(13Z,16Z)/18:1(9Z)/22:2(13Z,16Z)); TG(22:2(13Z,16Z)/18:1(9Z)/22:4(7Z,10Z,13Z,16Z)); TG(22:2(13Z,16Z)/18:1(9Z)/22:5(4Z,7Z,10Z,13Z,16Z)); TG(22:2(13Z,16Z)/18:1(9Z)/18:3(9Z,12Z,15Z)); TG(22:2(13Z,16Z)/18:1(9Z)/18:4(6Z,9Z,12Z,15Z)); TG(22:2(13Z,16Z)/18:1(9Z)/20:4(8Z,11Z,14Z,17Z)); TG(22:2(13Z,16Z)/18:1(9Z)/20:5(5Z,8Z,11Z,14Z,17Z)); TG(22:2(13Z,16Z)/18:1(9Z)/22:5(7Z,10Z,13Z,16Z,19Z)); TG(22:2(13Z,16Z)/18:1(9Z)/22:6(4Z,7Z,10Z,13Z,16Z,19Z)); TG(22:2(13Z,16Z)/18:1(9Z)/O-18:0); TG(22:2(13Z,16Z)/20:1(11Z)/22:2(13Z,16Z)); TG(22:2(13Z,16Z)/20:1(11Z)/22:4(7Z,10Z,13Z,16Z)); TG(22:2(13Z,16Z)/20:1(11Z)/22:5(4Z,7Z,10Z,13Z,16Z)); TG(22:2(13Z,16Z)/20:1(11Z)/18:3(9Z,12Z,15Z)); TG(22:2(13Z,16Z)/20:1(11Z)/18:4(6Z,9Z,12Z,15Z)); TG(22:2(13Z,16Z)/20:1(11Z)/20:4(8Z,11Z,14Z,17Z)); TG(22:2(13Z,16Z)/20:1(11Z)/20:5(5Z,8Z,11Z,14Z,17Z)); TG(22:2(13Z,16Z)/20:1(11Z)/22:5(7Z,10Z,13Z,16Z,19Z)); TG(22:2(13Z,16Z)/20:1(11Z)/22:6(4Z,7Z,10Z,13Z,16Z,19Z)); TG(22:2(13Z,16Z)/20:1(11Z)/O-18:0); TG(22:2(13Z,16Z)/20:3(5Z,8Z,11Z)/22:2(13Z,16Z)); TG(22:2(13Z,16Z)/20:3(5Z,8Z,11Z)/22:4(7Z,10Z,13Z,16Z)); TG(22:2(13Z,16Z)/20:3(5Z,8Z,11Z)/22:5(4Z,7Z,10Z,13Z,16Z)); TG(22:2(13Z,16Z)/20:3(5Z,8Z,11Z)/18:3(9Z,12Z,15Z)); TG(22:2(13Z,16Z)/20:3(5Z,8Z,11Z)/18:4(6Z,9Z,12Z,15Z)); TG(22:2(13Z,16Z)/20:3(5Z,8Z,11Z)/20:4(8Z,11Z,14Z,17Z)); TG(22:2(13Z,16Z)/20:3(5Z,8Z,11Z)/20:5(5Z,8Z,11Z,14Z,17Z)); TG(22:2(13Z,16Z)/20:3(5Z,8Z,11Z)/22:5(7Z,10Z,13Z,16Z,19Z)); TG(22:2(13Z,16Z)/20:3(5Z,8Z,11Z)/22:6(4Z,7Z,10Z,13Z,16Z,19Z)); TG(22:2(13Z,16Z)/20:3(5Z,8Z,11Z)/O-18:0); TG(22:2(13Z,16Z)/22:1(13Z)/22:2(13Z,16Z)); TG(22:2(13Z,16Z)/22:1(13Z)/22:4(7Z,10Z,13Z,16Z)); TG(22:2(13Z,16Z)/22:1(13Z)/22:5(4Z,7Z,10Z,13Z,16Z)); TG(22:2(13Z,16Z)/22:1(13Z)/18:3(9Z,12Z,15Z)); TG(22:2(13Z,16Z)/22:1(13Z)/18:4(6Z,9Z,12Z,15Z)); TG(22:2(13Z,16Z)/22:1(13Z)/20:4(8Z,11Z,14Z,17Z)); TG(22:2(13Z,16Z)/22:1(13Z)/20:5(5Z,8Z,11Z,14Z,17Z)); TG(22:2(13Z,16Z)/22:1(13Z)/22:5(7Z,10Z,13Z,16Z,19Z)); TG(22:2(13Z,16Z)/22:1(13Z)/22:6(4Z,7Z,10Z,13Z,16Z,19Z)); TG(22:2(13Z,16Z)/22:1(13Z)/O-18:0); TG(22:2(13Z,16Z)/24:1(15Z)/22:2(13Z,16Z)); TG(22:2(13Z,16Z)/24:1(15Z)/22:4(7Z,10Z,13Z,16Z)); TG(22:2(13Z,16Z)/24:1(15Z)/22:5(4Z,7Z,10Z,13Z,16Z)); TG(22:2(13Z,16Z)/24:1(15Z)/18:3(9Z,12Z,15Z)); TG(22:2(13Z,16Z)/24:1(15Z)/18:4(6Z,9Z,12Z,15Z)); TG(22:2(13Z,16Z)/24:1(15Z)/20:4(8Z,11Z,14Z,17Z)); TG(22:2(13Z,16Z)/24:1(15Z)/20:5(5Z,8Z,11Z,14Z,17Z)); TG(22:2(13Z,16Z)/24:1(15Z)/22:5(7Z,10Z,13Z,16Z,19Z)); TG(22:2(13Z,16Z)/24:1(15Z)/22:6(4Z,7Z,10Z,13Z,16Z,19Z)); TG(22:2(13Z,16Z)/24:1(15Z)/O-18:0); TG(22:2(13Z,16Z)/18:2(9Z,12Z)/22:2(13Z,16Z)); TG(22:2(13Z,16Z)/18:2(9Z,12Z)/22:4(7Z,10Z,13Z,16Z)); TG(22:2(13Z,16Z)/18:2(9Z,12Z)/22:5(4Z,7Z,10Z,13Z,16Z)); TG(22:2(13Z,16Z)/18:2(9Z,12Z)/18:3(9Z,12Z,15Z)); TG(22:2(13Z,16Z)/18:2(9Z,12Z)/18:4(6Z,9Z,12Z,15Z)); TG(22:2(13Z,16Z)/18:2(9Z,12Z)/20:4(8Z,11Z,14Z,17Z)); TG(22:2(13Z,16Z)/18:2(9Z,12Z)/20:5(5Z,8Z,11Z,14Z,17Z)); TG(22:2(13Z,16Z)/18:2(9Z,12Z)/22:5(7Z,10Z,13Z,16Z,19Z)); TG(22:2(13Z,16Z)/18:2(9Z,12Z)/22:6(4Z,7Z,10Z,13Z,16Z,19Z)); TG(22:2(13Z,16Z)/18:2(9Z,12Z)/O-18:0); TG(22:2(13Z,16Z)/18:3(6Z,9Z,12Z)/22:2(13Z,16Z)); TG(22:2(13Z,16Z)/18:3(6Z,9Z,12Z)/22:4(7Z,10Z,13Z,16Z)); TG(22:2(13Z,16Z)/18:3(6Z,9Z,12Z)/22:5(4Z,7Z,10Z,13Z,16Z)); TG(22:2(13Z,16Z)/18:3(6Z,9Z,12Z)/18:3(9Z,12Z,15Z)); TG(22:2(13Z,16Z)/18:3(6Z,9Z,12Z)/18:4(6Z,9Z,12Z,15Z)); TG(22:2(13Z,16Z)/18:3(6Z,9Z,12Z)/20:4(8Z,11Z,14Z,17Z)); TG(22:2(13Z,16Z)/18:3(6Z,9Z,12Z)/20:5(5Z,8Z,11Z,14Z,17Z)); TG(22:2(13Z,16Z)/18:3(6Z,9Z,12Z)/22:5(7Z,10Z,13Z,16Z,19Z)); TG(22:2(13Z,16Z)/18:3(6Z,9Z,12Z)/22:6(4Z,7Z,10Z,13Z,16Z,19Z)); TG(22:2(13Z,16Z)/18:3(6Z,9Z,12Z)/O-18:0); TG(22:2(13Z,16Z)/20:2n6/22:2(13Z,16Z)); TG(22:2(13Z,16Z)/20:2n6/22:4(7Z,10Z,13Z,16Z)); TG(22:2(13Z,16Z)/20:2n6/22:5(4Z,7Z,10Z,13Z,16Z)); TG(22:2(13Z,16Z)/20:2n6/18:3(9Z,12Z,15Z)); TG(22:2(13Z,16Z)/20:2n6/18:4(6Z,9Z,12Z,15Z)); TG(22:2(13Z,16Z)/20:2n6/20:4(8Z,11Z,14Z,17Z)); TG(22:2(13Z,16Z)/20:2n6/20:5(5Z,8Z,11Z,14Z,17Z)); TG(22:2(13Z,16Z)/20:2n6/22:5(7Z,10Z,13Z,16Z,19Z)); TG(22:2(13Z,16Z)/20:2n6/22:6(4Z,7Z,10Z,13Z,16Z,19Z)); TG(22:2(13Z,16Z)/20:2n6/O-18:0); TG(22:2(13Z,16Z)/20:3n6/22:2(13Z,16Z)); TG(22:2(13Z,16Z)/20:3n6/22:4(7Z,10Z,13Z,16Z)); TG(22:2(13Z,16Z)/20:3n6/22:5(4Z,7Z,10Z,13Z,16Z)); TG(22:2(13Z,16Z)/20:3n6/18:3(9Z,12Z,15Z)); TG(22:2(13Z,16Z)/20:3n6/18:4(6Z,9Z,12Z,15Z)); TG(22:2(13Z,16Z)/20:3n6/20:4(8Z,11Z,14Z,17Z)); TG(22:2(13Z,16Z)/20:3n6/20:5(5Z,8Z,11Z,14Z,17Z)); TG(22:2(13Z,16Z)/20:3n6/22:5(7Z,10Z,13Z,16Z,19Z)); TG(22:2(13Z,16Z)/20:3n6/22:6(4Z,7Z,10Z,13Z,16Z,19Z)); TG(22:2(13Z,16Z)/20:3n6/O-18:0); TG(22:2(13Z,16Z)/20:4(5Z,8Z,11Z,14Z)/22:2(13Z,16Z)); TG(22:2(13Z,16Z)/20:4(5Z,8Z,11Z,14Z)/22:4(7Z,10Z,13Z,16Z)); TG(22:2(13Z,16Z)/20:4(5Z,8Z,11Z,14Z)/22:5(4Z,7Z,10Z,13Z,16Z)); TG(22:2(13Z,16Z)/20:4(5Z,8Z,11Z,14Z)/18:3(9Z,12Z,15Z)); TG(22:2(13Z,16Z)/20:4(5Z,8Z,11Z,14Z)/18:4(6Z,9Z,12Z,15Z)); TG(22:2(13Z,16Z)/20:4(5Z,8Z,11Z,14Z)/20:4(8Z,11Z,14Z,17Z)); TG(22:2(13Z,16Z)/20:4(5Z,8Z,11Z,14Z)/20:5(5Z,8Z,11Z,14Z,17Z)); TG(22:2(13Z,16Z)/20:4(5Z,8Z,11Z,14Z)/22:5(7Z,10Z,13Z,16Z,19Z)); TG(22:2(13Z,16Z)/20:4(5Z,8Z,11Z,14Z)/22:6(4Z,7Z,10Z,13Z,16Z,19Z)); TG(22:2(13Z,16Z)/20:4(5Z,8Z,11Z,14Z)/O-18:0); TG(22:2(13Z,16Z)/22:2(13Z,16Z)/22:2(13Z,16Z)); TG(22:2(13Z,16Z)/22:2(13Z,16Z)/22:4(7Z,10Z,13Z,16Z)); TG(22:2(13Z,16Z)/22:2(13Z,16Z)/22:5(4Z,7Z,10Z,13Z,16Z)); TG(22:2(13Z,16Z)/22:2(13Z,16Z)/18:3(9Z,12Z,15Z)); TG(22:2(13Z,16Z)/22:2(13Z,16Z)/18:4(6Z,9Z,12Z,15Z)); TG(22:2(13Z,16Z)/22:2(13Z,16Z)/20:4(8Z,11Z,14Z,17Z)); TG(22:2(13Z,16Z)/22:2(13Z,16Z)/20:5(5Z,8Z,11Z,14Z,17Z)); TG(22:2(13Z,16Z)/22:2(13Z,16Z)/22:5(7Z,10Z,13Z,16Z,19Z)); TG(22:2(13Z,16Z)/22:2(13Z,16Z)/22:6(4Z,7Z,10Z,13Z,16Z,19Z)); TG(22:2(13Z,16Z)/22:2(13Z,16Z)/O-18:0); TG(22:2(13Z,16Z)/22:4(7Z,10Z,13Z,16Z)/22:2(13Z,16Z)); TG(22:2(13Z,16Z)/22:4(7Z,10Z,13Z,16Z)/22:4(7Z,10Z,13Z,16Z)); TG(22:2(13Z,16Z)/22:4(7Z,10Z,13Z,16Z)/22:5(4Z,7Z,10Z,13Z,16Z)); TG(22:2(13Z,16Z)/22:4(7Z,10Z,13Z,16Z)/18:3(9Z,12Z,15Z)); TG(22:2(13Z,16Z)/22:4(7Z,10Z,13Z,16Z)/18:4(6Z,9Z,12Z,15Z)); TG(22:2(13Z,16Z)/22:4(7Z,10Z,13Z,16Z)/20:4(8Z,11Z,14Z,17Z)); TG(22:2(13Z,16Z)/22:4(7Z,10Z,13Z,16Z)/20:5(5Z,8Z,11Z,14Z,17Z)); TG(22:2(13Z,16Z)/22:4(7Z,10Z,13Z,16Z)/22:5(7Z,10Z,13Z,16Z,19Z)); TG(22:2(13Z,16Z)/22:4(7Z,10Z,13Z,16Z)/22:6(4Z,7Z,10Z,13Z,16Z,19Z)); TG(22:2(13Z,16Z)/22:4(7Z,10Z,13Z,16Z)/O-18:0); TG(22:2(13Z,16Z)/22:5(4Z,7Z,10Z,13Z,16Z)/22:2(13Z,16Z)); TG(22:2(13Z,16Z)/22:5(4Z,7Z,10Z,13Z,16Z)/22:4(7Z,10Z,13Z,16Z)); TG(22:2(13Z,16Z)/22:5(4Z,7Z,10Z,13Z,16Z)/22:5(4Z,7Z,10Z,13Z,16Z)); TG(22:2(13Z,16Z)/22:5(4Z,7Z,10Z,13Z,16Z)/18:3(9Z,12Z,15Z)); TG(22:2(13Z,16Z)/22:5(4Z,7Z,10Z,13Z,16Z)/18:4(6Z,9Z,12Z,15Z)); TG(22:2(13Z,16Z)/22:5(4Z,7Z,10Z,13Z,16Z)/20:4(8Z,11Z,14Z,17Z)); TG(22:2(13Z,16Z)/22:5(4Z,7Z,10Z,13Z,16Z)/20:5(5Z,8Z,11Z,14Z,17Z)); TG(22:2(13Z,16Z)/22:5(4Z,7Z,10Z,13Z,16Z)/22:5(7Z,10Z,13Z,16Z,19Z)); TG(22:2(13Z,16Z)/22:5(4Z,7Z,10Z,13Z,16Z)/22:6(4Z,7Z,10Z,13Z,16Z,19Z)); TG(22:2(13Z,16Z)/22:5(4Z,7Z,10Z,13Z,16Z)/O-18:0); TG(22:2(13Z,16Z)/18:3(9Z,12Z,15Z)/22:2(13Z,16Z)); TG(22:2(13Z,16Z)/18:3(9Z,12Z,15Z)/22:4(7Z,10Z,13Z,16Z)); TG(22:2(13Z,16Z)/18:3(9Z,12Z,15Z)/22:5(4Z,7Z,10Z,13Z,16Z)); TG(22:2(13Z,16Z)/18:3(9Z,12Z,15Z)/18:3(9Z,12Z,15Z)); TG(22:2(13Z,16Z)/18:3(9Z,12Z,15Z)/18:4(6Z,9Z,12Z,15Z)); TG(22:2(13Z,16Z)/18:3(9Z,12Z,15Z)/20:4(8Z,11Z,14Z,17Z)); TG(22:2(13Z,16Z)/18:3(9Z,12Z,15Z)/20:5(5Z,8Z,11Z,14Z,17Z)); TG(22:2(13Z,16Z)/18:3(9Z,12Z,15Z)/22:5(7Z,10Z,13Z,16Z,19Z)); TG(22:2(13Z,16Z)/18:3(9Z,12Z,15Z)/22:6(4Z,7Z,10Z,13Z,16Z,19Z)); TG(22:2(13Z,16Z)/18:3(9Z,12Z,15Z)/O-18:0); TG(22:2(13Z,16Z)/18:4(6Z,9Z,12Z,15Z)/22:2(13Z,16Z)); TG(22:2(13Z,16Z)/18:4(6Z,9Z,12Z,15Z)/22:4(7Z,10Z,13Z,16Z)); TG(22:2(13Z,16Z)/18:4(6Z,9Z,12Z,15Z)/22:5(4Z,7Z,10Z,13Z,16Z)); TG(22:2(13Z,16Z)/18:4(6Z,9Z,12Z,15Z)/18:3(9Z,12Z,15Z)); TG(22:2(13Z,16Z)/18:4(6Z,9Z,12Z,15Z)/18:4(6Z,9Z,12Z,15Z)); TG(22:2(13Z,16Z)/18:4(6Z,9Z,12Z,15Z)/20:4(8Z,11Z,14Z,17Z)); TG(22:2(13Z,16Z)/18:4(6Z,9Z,12Z,15Z)/20:5(5Z,8Z,11Z,14Z,17Z)); TG(22:2(13Z,16Z)/18:4(6Z,9Z,12Z,15Z)/22:5(7Z,10Z,13Z,16Z,19Z)); TG(22:2(13Z,16Z)/18:4(6Z,9Z,12Z,15Z)/22:6(4Z,7Z,10Z,13Z,16Z,19Z)); TG(22:2(13Z,16Z)/18:4(6Z,9Z,12Z,15Z)/O-18:0); TG(22:2(13Z,16Z)/20:4(8Z,11Z,14Z,17Z)/22:2(13Z,16Z)); TG(22:2(13Z,16Z)/20:4(8Z,11Z,14Z,17Z)/22:4(7Z,10Z,13Z,16Z)); TG(22:2(13Z,16Z)/20:4(8Z,11Z,14Z,17Z)/22:5(4Z,7Z,10Z,13Z,16Z)); TG(22:2(13Z,16Z)/20:4(8Z,11Z,14Z,17Z)/18:3(9Z,12Z,15Z)); TG(22:2(13Z,16Z)/20:4(8Z,11Z,14Z,17Z)/18:4(6Z,9Z,12Z,15Z)); TG(22:2(13Z,16Z)/20:4(8Z,11Z,14Z,17Z)/20:4(8Z,11Z,14Z,17Z)); TG(22:2(13Z,16Z)/20:4(8Z,11Z,14Z,17Z)/20:5(5Z,8Z,11Z,14Z,17Z)); TG(22:2(13Z,16Z)/20:4(8Z,11Z,14Z,17Z)/22:5(7Z,10Z,13Z,16Z,19Z)); TG(22:2(13Z,16Z)/20:4(8Z,11Z,14Z,17Z)/22:6(4Z,7Z,10Z,13Z,16Z,19Z)); TG(22:2(13Z,16Z)/20:4(8Z,11Z,14Z,17Z)/O-18:0); TG(22:2(13Z,16Z)/20:5(5Z,8Z,11Z,14Z,17Z)/22:2(13Z,16Z)); TG(22:2(13Z,16Z)/20:5(5Z,8Z,11Z,14Z,17Z)/22:4(7Z,10Z,13Z,16Z)); TG(22:2(13Z,16Z)/20:5(5Z,8Z,11Z,14Z,17Z)/22:5(4Z,7Z,10Z,13Z,16Z)); TG(22:2(13Z,16Z)/20:5(5Z,8Z,11Z,14Z,17Z)/18:3(9Z,12Z,15Z)); TG(22:2(13Z,16Z)/20:5(5Z,8Z,11Z,14Z,17Z)/18:4(6Z,9Z,12Z,15Z)); TG(22:2(13Z,16Z)/20:5(5Z,8Z,11Z,14Z,17Z)/20:4(8Z,11Z,14Z,17Z)); TG(22:2(13Z,16Z)/20:5(5Z,8Z,11Z,14Z,17Z)/20:5(5Z,8Z,11Z,14Z,17Z)); TG(22:2(13Z,16Z)/20:5(5Z,8Z,11Z,14Z,17Z)/22:5(7Z,10Z,13Z,16Z,19Z)); TG(22:2(13Z,16Z)/20:5(5Z,8Z,11Z,14Z,17Z)/22:6(4Z,7Z,10Z,13Z,16Z,19Z)); TG(22:2(13Z,16Z)/20:5(5Z,8Z,11Z,14Z,17Z)/O-18:0); TG(22:2(13Z,16Z)/22:5(7Z,10Z,13Z,16Z,19Z)/22:2(13Z,16Z)); TG(22:2(13Z,16Z)/22:5(7Z,10Z,13Z,16Z,19Z)/22:4(7Z,10Z,13Z,16Z)); TG(22:2(13Z,16Z)/22:5(7Z,10Z,13Z,16Z,19Z)/22:5(4Z,7Z,10Z,13Z,16Z)); TG(22:2(13Z,16Z)/22:5(7Z,10Z,13Z,16Z,19Z)/18:3(9Z,12Z,15Z)); TG(22:2(13Z,16Z)/22:5(7Z,10Z,13Z,16Z,19Z)/18:4(6Z,9Z,12Z,15Z)); TG(22:2(13Z,16Z)/22:5(7Z,10Z,13Z,16Z,19Z)/20:4(8Z,11Z,14Z,17Z)); TG(22:2(13Z,16Z)/22:5(7Z,10Z,13Z,16Z,19Z)/20:5(5Z,8Z,11Z,14Z,17Z)); TG(22:2(13Z,16Z)/22:5(7Z,10Z,13Z,16Z,19Z)/22:5(7Z,10Z,13Z,16Z,19Z)); TG(22:2(13Z,16Z)/22:5(7Z,10Z,13Z,16Z,19Z)/22:6(4Z,7Z,10Z,13Z,16Z,19Z)); TG(22:2(13Z,16Z)/22:5(7Z,10Z,13Z,16Z,19Z)/O-18:0); TG(22:2(13Z,16Z)/22:6(4Z,7Z,10Z,13Z,16Z,19Z)/22:2(13Z,16Z)); TG(22:2(13Z,16Z)/22:6(4Z,7Z,10Z,13Z,16Z,19Z)/22:4(7Z,10Z,13Z,16Z)); TG(22:2(13Z,16Z)/22:6(4Z,7Z,10Z,13Z,16Z,19Z)/22:5(4Z,7Z,10Z,13Z,16Z)); TG(22:2(13Z,16Z)/22:6(4Z,7Z,10Z,13Z,16Z,19Z)/18:3(9Z,12Z,15Z)); TG(22:2(13Z,16Z)/22:6(4Z,7Z,10Z,13Z,16Z,19Z)/18:4(6Z,9Z,12Z,15Z)); TG(22:2(13Z,16Z)/22:6(4Z,7Z,10Z,13Z,16Z,19Z)/20:4(8Z,11Z,14Z,17Z)); TG(22:2(13Z,16Z)/22:6(4Z,7Z,10Z,13Z,16Z,19Z)/20:5(5Z,8Z,11Z,14Z,17Z))